# Cardiolipin Biosynthesis CL(8:0/12:0/18:2(9Z,11Z)/i-19:0) (SMP0227169)

Organism: Homo sapiens
Category: Metabolite Pathway / Metabolic

## Summary
Cardiolipin (CL) is an important component of the inner mitochondrial membrane where it constitutes about 20% of the total lipid composition. It is essential for the optimal function of numerous enzymes that are involved in mitochondrial energy metabolism (Wikipedia). Cardiolipin biosynthesis occurs mainly in the mitochondria, but there also exists an alternative synthesis route for CDP-diacylglycerol that takes place in the endoplasmic reticulum. This second route may supplement this pathway. All membrane-localized enzymes are coloured dark green in the image. First, dihydroxyacetone phosphate (or glycerone phosphate) from glycolysis is used by the cytosolic enzyme glycerol-3-phosphate dehydrogenase [NAD(+)] to synthesize sn-glycerol 3-phosphate. Second, the mitochondrial outer membrane enzyme glycerol-3-phosphate acyltransferase esterifies an acyl-group to the sn-1 position of sn-glycerol 3-phosphate to form 1-acyl-sn-glycerol 3-phosphate (lysophosphatidic acid or LPA). Third, the enzyme 1-acyl-sn-glycerol-3-phosphate acyltransferase converts LPA into phosphatidic acid (PA or 1,2-diacyl-sn-glycerol 3-phosphate) by esterifying an acyl-group to the sn-2 position of the glycerol backbone. PA is then transferred to the inner mitochondrial membrane to continue cardiolipin synthesis. Fourth, magnesium-dependent phosphatidate cytidylyltransferase catalyzes the conversion of PA into CDP-diacylglycerol. Fifth, CDP-diacylglycerol--glycerol-3-phosphate 3-phosphatidyltransferase synthesizes phosphatidylglycerophosphate (PGP). Sixth, phosphatidylglycerophosphatase and protein-tyrosine phosphatase dephosphorylates PGP to form phosphatidylglycerol (PG). Last, cardiolipin synthase catalyzes the synthesis of cardiolipin by transferring a phosphatidyl group from a second CDP-diacylglycerol to PG. It requires a divalent metal cation cofactor.

## Proteins
Glycerol-3-phosphate dehydrogenase [NAD(+)], cytoplasmic (GPD1, P21695); 1-Acyl-sn-glycerol-3-phosphate acyltransferase epsilon (AGPAT5, Q9NUQ2); Phosphatidate cytidylyltransferase 2 (CDS2, O95674); CDP-diacylglycerol--glycerol-3-phosphate 3-phosphatidyltransferase, mitochondrial (PGS1, Q32NB8); Phosphatidylglycerophosphatase and protein-tyrosine phosphatase 1 (PTPMT1, Q8WUK0); Cardiolipin synthase (CRLS1, Q9UJA2); Glycerol-3-phosphate acyltransferase

## Genes in the diagram
GPAM

## Metabolites
CDP-DG(18:2(9Z,11Z)/i-19:0); Coenzyme A; Cytidine monophosphate; Cytidine triphosphate; Dihydroxyacetone phosphate; Glycerol 3-phosphate; Hydrogen Ion; Lauroyl-CoA; LysoPA(8:0/0:0); NAD; NADH; Octanoyl-CoA; PA(8:0/12:0); PG(16:0/16:0); Phosphate; Pyrophosphate; Water

## Reactions among these elements
1. Dihydroxyacetone phosphate + NADH => Glycerol 3-phosphate + NAD; enzyme: Glycerol-3-phosphate dehydrogenase [NAD(+)], cytoplasmic (GPD1)
2. Octanoyl-CoA + Glycerol 3-phosphate => Coenzyme A + LysoPA(8:0/0:0); enzyme: Glycerol-3-phosphate acyltransferase (GPAM)
3. LysoPA(8:0/0:0) + Lauroyl-CoA => Coenzyme A + PA(8:0/12:0); enzyme: 1-Acyl-sn-glycerol-3-phosphate acyltransferase epsilon

## References
PMID 16678169, PMID 21173190, PMID 22409430, PMID 18238778, PMID 24549054, PMID 7772607, PMID 14702039, PMID 17974005